One subsystem of Dehalococcoides ethenogenes 195 (ModelSEED/ProjectNotebooks), a genome-scale metabolic model of Dehalococcoides mccartyi 195: 18 reactions and 4 genes.
The model file names no subsystems; reactions are grouped by the subsystem or pathway that their identifiers have in BiGG, VMH, KEGG or MetaCyc, so a group may be only a fragment of its pathway.

- Sedoheptulose7-phosphate ⇌ D-Glycero-D-manno-heptose7-phosphate in the cytosol. sedoheptulose 7-phosphate isomerase (EC 5.3.1.28), encoded by peg_212.
- D-Glycero-D-manno-heptose7-phosphate + ATP ⇌ ADP + D-Glycero-D-manno-heptose1-7-bisphosphate in the cytosol. D-glycero-D-manno-heptose 7-phosphate kinase (EC 2.7.1.167), encoded by INITIAL.
- D-Glycero-D-manno-heptose1-7-bisphosphate + H2O → D-Glycero-D-manno-heptose1-phosphate + Phosphate + H+ in the cytosol. D-glycero-D-manno-heptose 1,7-bisphosphate phosphatase (EC 3.1.3.82), encoded by peg_207.
- D-Glycero-D-manno-heptose1-phosphate + ATP ⇌ ADP-D-glycero-D-manno-heptose + PPi in the cytosol. D-glycero-D-manno-hepose 1-phosphate adenyltransferase (EC 2.7.7.70), encoded by INITIAL.
- ADP-D-glycero-D-manno-heptose ⇌ ADP-L-glycero-D-manno-heptose in the cytosol. ADP-D-glycero-D-manno-heptose 6-epimerase (EC 5.1.3.20), encoded by INITIAL.
- Phosphoenolpyruvate + D-Arabinose5-phosphate + H2O → Phosphate + 3-Deoxy-D-manno-octulosonate8-phosphate + H+ in the cytosol. 2-Dehydro-3-deoxy-D-octonate-8-phosphate (EC 2.5.1.55, 4.1.2.16), encoded by GAP.
- H2O + 3-Deoxy-D-manno-octulosonate8-phosphate → Phosphate + KDO + H+ in the cytosol. 3-Deoxy-D-manno-octulosonate-8-phosphate 8-phosphohydrolase (EC 3.1.3.45), encoded by GAP.
- KDO + CTP → CMP-KDO + PPi in the cytosol. CTP:3-deoxy-D-manno-octulosonate cytidylyltransferase (EC 2.7.7.38), encoded by INITIAL.
- Lipid IV(A) + CMP-KDO ⇌ CMP + KDO-lipid IV(A) in the cytosol. 3-deoxy-D-manno-octulosonic acid transferase (EC 2.4.99.12), encoded by INITIAL.
- KDO-lipid IV(A) + CMP-KDO ⇌ CMP + kdo2-lipid iva in the cytosol. 3-deoxy-D-manno-octulosonic acid transferase (EC 2.4.99.13), encoded by INITIAL.
- Dodecanoyl-ACP + kdo2-lipid iva → Lauroyl-KDO2-lipid IV(A) + ACP in the cytosol. Endotoxin Synthesis (lauroyl transferase) (EC 2.3.1.-, 2.3.1.241), encoded by INITIAL.
- Lauroyl-KDO2-lipid IV(A) + Myristoyl-ACP → ACP + kdo2-lipid a in the cytosol. Endotoxin Synthesis (myristoyl transferase) (EC 2.3.1.-), encoded by INITIAL.
- UDP-N-acetylglucosamine + HMA → UDP-3-O-(beta-hydroxymyristoyl)-N-acetylglucosamine + ACP in the cytosol. (R)-3-Hydroxytetradecanoly-[acyl-carrier-protein]:UDP-N-acetyl- (EC 2.3.1.129), encoded by INITIAL.
- UDP-3-O-(beta-hydroxymyristoyl)-N-acetylglucosamine + H2O ⇌ UDP-3-O-(beta-hydroxymyristoyl)-D-glucosamine + Acetate in the cytosol. UDP-3-O-acetylglucosamine deacetylase (EC 3.5.1.108), encoded by INITIAL.
- UDP-3-O-(beta-hydroxymyristoyl)-D-glucosamine + HMA → UDP-2,3-bis(3-hydroxytetradecanoyl)glucosamine + ACP + H+ in the cytosol. UDP-3-O-(3-hydroxymyristoyl)glucosamine acyltransferase (EC 2.3.1.191), encoded by INITIAL.
- UDP-2,3-bis(3-hydroxytetradecanoyl)glucosamine + H2O → UMP + Lipid X in the cytosol. UDP-2,3-bis(3-hydroxytetradecanoyl)glucosamine diphosphatase (EC 3.6.1.54), encoded by INITIAL.
- UDP-2,3-bis(3-hydroxytetradecanoyl)glucosamine + Lipid X ⇌ UDP + Lipid A disaccharide in the cytosol. UDP-2,3-bis(3-hydroxytetradecanoyl)-beta-D-glucosamine:2,3-bis-(3- (EC 2.4.1.182), encoded by INITIAL.
- ATP + Lipid A disaccharide ⇌ ADP + Lipid IV(A) in the cytosol. ATP:2,3,2',3'-tetrakis(3-hydroxytetradecanoyl)-D-glucosaminyl-beta- (EC 2.7.1.130), encoded by INITIAL.

Subsystem: Lipopolysaccharide biosynthesis